Purine and Pyrimidine Biosynthesis in an organism or community that the file does not name
Subsystem of NT5068 (franciscozorrilla/melanie_screen_GEMs), a genome-scale metabolic model of an organism or community that the file does not name. It holds 23 reactions and 28 genes.
The model file names no subsystems; reactions are grouped by the subsystem or pathway that their identifiers have in BiGG, VMH, KEGG or MetaCyc, so a group may be only a fragment of its pathway.

- L-Aspartate + GTP + IMP => N6-(1,2-Dicarboxyethyl)-AMP + GDP + 2 H+ + Phosphate in the cytosol. Adenylosuccinate synthase (EC 6.3.4.4), encoded by NZ_CP019962_1_1424.
- N6-(1,2-Dicarboxyethyl)-AMP <=> AMP + Fumarate in the cytosol. Adenylsuccinate lyase (EC 4.3.2.2), encoded by NZ_CP019962_1_2699.
- (S)-2-[5-Amino-1-(5-phospho-D-ribosyl)imidazole-4-carboxamido]succinate <=> 5-Amino-1-(5-Phospho-D-ribosyl)imidazole-4-carboxamide + Fumarate in the cytosol. Adenylosuccinate lyase (EC 4.3.2.2), encoded by NZ_CP019962_1_2699.
- 10-Formyltetrahydrofolate + 5-Amino-1-(5-Phospho-D-ribosyl)imidazole-4-carboxamide <=> 5-Formamido-1-(5-phospho-D-ribosyl)imidazole-4-carboxamide + 5,6,7,8-Tetrahydrofolate in the cytosol. Phosphoribosylaminoimidazolecarboxamide formyltransferase (EC 2.1.2.3), encoded by NZ_CP019962_1_2685 or NZ_CP019962_1_3125.
- H2O + IMP <=> 5-Formamido-1-(5-phospho-D-ribosyl)imidazole-4-carboxamide in the cytosol. IMP cyclohydrolase (EC 3.5.4.10), encoded by NZ_CP019962_1_2685 or NZ_CP019962_1_3125.
- 10-Formyltetrahydrofolate + N1-(5-Phospho-D-ribosyl)glycinamide <=> N2-Formyl-N1-(5-phospho-D-ribosyl)glycinamide + H+ + 5,6,7,8-Tetrahydrofolate in the cytosol. Phosphoribosylglycinamide formyltransferase (EC 2.1.2.2), encoded by NZ_CP019962_1_2684.
- ATP + N2-Formyl-N1-(5-phospho-D-ribosyl)glycinamide + L-Glutamine + H2O => ADP + 2-(Formamido)-N1-(5-phospho-D-ribosyl)acetamidine + L-Glutamate + H+ + Phosphate in the cytosol. Phosphoribosylformylglycinamidine synthase (EC 6.3.5.3), encoded by NZ_CP019962_1_2679.
- ATP + 2-(Formamido)-N1-(5-phospho-D-ribosyl)acetamidine => ADP + 5-amino-1-(5-phospho-D-ribosyl)imidazole + 2 H+ + Phosphate in the cytosol. Phosphoribosylaminoimidazole synthase (EC 6.3.3.1), encoded by NZ_CP019962_1_2683.
- 5-amino-1-(5-phospho-D-ribosyl)imidazole + ATP + Bicarbonate => 5-phosphoribosyl-5-carboxyaminoimidazole + ADP + H+ + Phosphate in the cytosol. Phosphoribosylaminoimidazole carboxylase (EC 6.3.4.18), encoded by NZ_CP019962_1_2198.
- 5-amino-1-(5-phospho-D-ribosyl)imidazole-4-carboxylate <=> 5-phosphoribosyl-5-carboxyaminoimidazole in the cytosol. Phosphoribosylaminoimidazole carboxylase (mutase rxn) (EC 5.4.99.18), encoded by NZ_CP019962_1_2198.
- L-Aspartate + Carbamoyl phosphate => N-Carbamoyl-L-aspartate + H+ + Phosphate in the cytosol. Aspartate carbamoyltransferase (EC 2.1.3.2), encoded by NZ_CP019962_1_1041 or (NZ_CP019962_1_1162 and NZ_CP019962_1_1163).
- (S)-Dihydroorotate + H2O <=> N-Carbamoyl-L-aspartate + H+ in the cytosol. Dihydroorotase (EC 3.5.2.3), encoded by NZ_CP019962_1_1041 or NZ_CP019962_1_1164.
- ATP + L-Glutamine + H2O + UTP => ADP + CTP + L-Glutamate + 2 H+ + Phosphate in the cytosol. CTP synthase (glutamine) (EC 6.3.4.2), encoded by NZ_CP019962_1_1214.
- (S)-Dihydroorotate + Menaquinone 8 => Menaquinol 8 + Orotate in the cytosol. Dihydroorotic acid (menaquinone-8), encoded by NZ_CP019962_1_1166 and NZ_CP019962_1_1167.
- Orotidine 5'-phosphate + Diphosphate <=> Orotate + 5-Phospho-alpha-D-ribose 1-diphosphate in the cytosol. Orotate phosphoribosyltransferase (EC 2.4.2.10), encoded by NZ_CP019962_1_1487 or NZ_CP019962_1_2481.
- L-Glutamine + H2O + 5-Phospho-alpha-D-ribose 1-diphosphate => L-Glutamate + Diphosphate + 5-Phospho-beta-D-ribosylamine in the cytosol. Glutamine phosphoribosyldiphosphate amidotransferase (EC 2.4.2.14), encoded by NZ_CP019962_1_1771 or NZ_CP019962_1_2645 or NZ_CP019962_1_2682 or NZ_CP019962_1_3792.
- ATP + Glycine + 5-Phospho-beta-D-ribosylamine <=> ADP + N1-(5-Phospho-D-ribosyl)glycinamide + H+ + Phosphate in the cytosol. Phosphoribosylglycinamide synthase (EC 6.3.4.13), encoded by NZ_CP019962_1_2686.
- (S)-Dihydroorotate + O2 => Hydrogen peroxide + Orotate in the cytosol. Dihydoorotic acid dehydrogenase  irreversible (EC 1.3.99.11), encoded by NZ_CP019962_1_1505.
- H2O + IMP + Nicotinamide adenine dinucleotide => H+ + Nicotinamide adenine dinucleotide - reduced + Xanthosine 5'-phosphate in the cytosol. IMP dehydrogenase (EC 1.1.1.205), encoded by NZ_CP019962_1_2643.
- ATP + L-Glutamine + H2O + Xanthosine 5'-phosphate => AMP + L-Glutamate + GMP + 2 H+ + Diphosphate in the cytosol. GMP synthase (EC 6.3.5.2), encoded by NZ_CP019962_1_2614.
- DATP + GMP <=> DADP + GDP in the cytosol. Guanylate kinase  GMPdATP (EC 2.7.4.8), encoded by NZ_CP019962_1_1989.
- H+ + Orotidine 5'-phosphate => CO2 + UMP in the cytosol. Orotidine-5'-phosphate decarboxylase (EC 4.1.1.23), encoded by NZ_CP019962_1_1165.
- 5-amino-1-(5-phospho-D-ribosyl)imidazole-4-carboxylate + L-Aspartate + ATP => (S)-2-[5-Amino-1-(5-phospho-D-ribosyl)imidazole-4-carboxamido]succinate + ADP + H+ + Phosphate in the cytosol. Phosphoribosylaminoimidazolesuccinocarboxamide synthase (EC 6.3.2.6), encoded by NZ_CP019962_1_2681.